A KEGG organism pathway
Organism: Sporolactobacillus terrae (Prokaryotes > Bacteria > Bacilli > Sporolactobacillus) (part 1 of 6)
Genes are placed on KEGG's reference pathway by orthology. The organism may not use every step.

Reaction sequence 1:
1. Acetyl-[acyl-carrier protein] + Malonyl-[acyl-carrier protein] <=> Acetoacetyl-[acp]. Acetyl-[acyl-carrier protein] + Malonyl-[acyl-carrier protein] <=> Acetoacetyl-[acp] + CO2 + Acyl-carrier protein (R04355, EC 2.3.1.179). Catalysed by 3-oxoacyl-[acyl-carrier-protein] synthase II: fabF (C0679_05695).
2. Acetoacetyl-[acp] <=> (3R)-3-Hydroxybutanoyl-[acyl-carrier protein]. (3R)-3-Hydroxybutanoyl-[acyl-carrier protein] + NADP+ <=> Acetoacetyl-[acp] + NADPH + H+ (R04533, EC 1.1.1.100). Catalysed by 3-oxoacyl-[acyl-carrier protein] reductase: C0679_06585, fabG (C0679_07005).
3. (3R)-3-Hydroxybutanoyl-[acyl-carrier protein] <=> But-2-enoyl-[acyl-carrier protein]. (3R)-3-Hydroxybutanoyl-[acyl-carrier protein] <=> But-2-enoyl-[acyl-carrier protein] + H2O (R04428, EC 4.2.1.59). Catalysed by 3-hydroxyacyl-[acyl-carrier-protein] dehydratase: fabZ (C0679_02230).
4. But-2-enoyl-[acyl-carrier protein] <=> Butyryl-[acp]. Butyryl-[acp] + NAD+ <=> But-2-enoyl-[acyl-carrier protein] + NADH + H+ (R04429, EC 1.3.1.9). Catalysed by enoyl-[acyl-carrier protein] reductase I: C0679_05850. Alternatively: Butyryl-[acp] + NADP+ <=> But-2-enoyl-[acyl-carrier protein] + NADPH + H+ (R04430, EC 1.3.1.10, 1.3.1.104). Catalysed by enoyl-[acyl-carrier protein] reductase I: C0679_05850; enoyl-[acyl-carrier protein] reductase III: C0679_05560.
5. Butyryl-[acp] + Malonyl-[acyl-carrier protein] <=> 3-Oxohexanoyl-[acp]. Butyryl-[acp] + Malonyl-[acyl-carrier protein] <=> 3-Oxohexanoyl-[acp] + CO2 + Acyl-carrier protein (R04952, EC 2.3.1.179). Catalysed by 3-oxoacyl-[acyl-carrier-protein] synthase II: fabF.
6. 3-Oxohexanoyl-[acp] <=> (3R)-3-Hydroxyhexanoyl-[acyl-carrier protein]. (3R)-3-Hydroxyhexanoyl-[acyl-carrier protein] + NADP+ <=> 3-Oxohexanoyl-[acp] + NADPH + H+ (R04953, EC 1.1.1.100). Catalysed by 3-oxoacyl-[acyl-carrier protein] reductase: C0679_06585, fabG.
7. (3R)-3-Hydroxyhexanoyl-[acyl-carrier protein] <=> trans-Hex-2-enoyl-[acp]. (3R)-3-Hydroxyhexanoyl-[acyl-carrier protein] <=> trans-Hex-2-enoyl-[acp] + H2O (R04954, EC 4.2.1.59). Catalysed by 3-hydroxyacyl-[acyl-carrier-protein] dehydratase: fabZ.
8. trans-Hex-2-enoyl-[acp] <=> Hexanoyl-[acp]. Hexanoyl-[acp] + NAD+ <=> trans-Hex-2-enoyl-[acp] + NADH + H+ (R04955, EC 1.3.1.9). Catalysed by enoyl-[acyl-carrier protein] reductase I: C0679_05850. Alternatively: Hexanoyl-[acp] + NADP+ <=> trans-Hex-2-enoyl-[acp] + NADPH + H+ (R04956, EC 1.3.1.10, 1.3.1.104). Catalysed by enoyl-[acyl-carrier protein] reductase I: C0679_05850; enoyl-[acyl-carrier protein] reductase III: C0679_05560.
9. Hexanoyl-[acp] + Malonyl-[acyl-carrier protein] <=> 3-Oxooctanoyl-[acp]. Hexanoyl-[acp] + Malonyl-[acyl-carrier protein] <=> 3-Oxooctanoyl-[acp] + CO2 + Acyl-carrier protein (R04957, EC 2.3.1.179). Catalysed by 3-oxoacyl-[acyl-carrier-protein] synthase II: fabF.
10. 3-Oxooctanoyl-[acp] <=> (3R)-3-Hydroxyoctanoyl-[acyl-carrier protein]. (3R)-3-Hydroxyoctanoyl-[acyl-carrier protein] + NADP+ <=> 3-Oxooctanoyl-[acp] + NADPH + H+ (R04536, EC 1.1.1.100). Catalysed by 3-oxoacyl-[acyl-carrier protein] reductase: C0679_06585, fabG.
11. (3R)-3-Hydroxyoctanoyl-[acyl-carrier protein] <=> trans-Oct-2-enoyl-[acp]. (3R)-3-Hydroxyoctanoyl-[acyl-carrier protein] <=> trans-Oct-2-enoyl-[acp] + H2O (R04537, EC 4.2.1.59). Catalysed by 3-hydroxyacyl-[acyl-carrier-protein] dehydratase: fabZ.
12. trans-Oct-2-enoyl-[acp] <=> Octanoyl-[acp]. Octanoyl-[acp] + NAD+ <=> trans-Oct-2-enoyl-[acp] + NADH + H+ (R04958, EC 1.3.1.9). Catalysed by enoyl-[acyl-carrier protein] reductase I: C0679_05850. Alternatively: Octanoyl-[acp] + NADP+ <=> trans-Oct-2-enoyl-[acp] + NADPH + H+ (R04959, EC 1.3.1.10, 1.3.1.104). Catalysed by enoyl-[acyl-carrier protein] reductase I: C0679_05850; enoyl-[acyl-carrier protein] reductase III: C0679_05560.
13. Octanoyl-[acp] + Malonyl-[acyl-carrier protein] <=> 3-Oxodecanoyl-[acp]. Octanoyl-[acp] + Malonyl-[acyl-carrier protein] <=> 3-Oxodecanoyl-[acp] + CO2 + Acyl-carrier protein (R04960, EC 2.3.1.179). Catalysed by 3-oxoacyl-[acyl-carrier-protein] synthase II: fabF.
14. 3-Oxodecanoyl-[acp] <=> (3R)-3-Hydroxydecanoyl-[acyl-carrier protein]. (3R)-3-Hydroxydecanoyl-[acyl-carrier protein] + NADP+ <=> 3-Oxodecanoyl-[acp] + NADPH (R04534, EC 1.1.1.100). Catalysed by 3-oxoacyl-[acyl-carrier protein] reductase: C0679_06585, fabG.
15. (3R)-3-Hydroxydecanoyl-[acyl-carrier protein] <=> trans-Dec-2-enoyl-[acp]. (3R)-3-Hydroxydecanoyl-[acyl-carrier protein] <=> trans-Dec-2-enoyl-[acp] + H2O (R04535, EC 4.2.1.59). Catalysed by 3-hydroxyacyl-[acyl-carrier-protein] dehydratase: fabZ.
16. trans-Dec-2-enoyl-[acp] <=> Decanoyl-[acp]. Decanoyl-[acp] + NAD+ <=> trans-Dec-2-enoyl-[acp] + NADH + H+ (R04961, EC 1.3.1.9). Catalysed by enoyl-[acyl-carrier protein] reductase I: C0679_05850. Alternatively: Decanoyl-[acp] + NADP+ <=> trans-Dec-2-enoyl-[acp] + NADPH + H+ (R04962, EC 1.3.1.10, 1.3.1.104). Catalysed by enoyl-[acyl-carrier protein] reductase I: C0679_05850; enoyl-[acyl-carrier protein] reductase III: C0679_05560.
17. Decanoyl-[acp] + Malonyl-[acyl-carrier protein] <=> 3-Oxododecanoyl-[acp]. Decanoyl-[acp] + Malonyl-[acyl-carrier protein] <=> 3-Oxododecanoyl-[acp] + CO2 + Acyl-carrier protein (R04963, EC 2.3.1.179). Catalysed by 3-oxoacyl-[acyl-carrier-protein] synthase II: fabF.
18. 3-Oxododecanoyl-[acp] <=> (3R)-3-Hydroxydodecanoyl-[acyl-carrier protein]. (3R)-3-Hydroxydodecanoyl-[acyl-carrier protein] + NADP+ <=> 3-Oxododecanoyl-[acp] + NADPH + H+ (R04964, EC 1.1.1.100). Catalysed by 3-oxoacyl-[acyl-carrier protein] reductase: C0679_06585, fabG.
19. (3R)-3-Hydroxydodecanoyl-[acyl-carrier protein] <=> trans-Dodec-2-enoyl-[acp]. (3R)-3-Hydroxydodecanoyl-[acyl-carrier protein] <=> trans-Dodec-2-enoyl-[acp] + H2O (R04965, EC 4.2.1.59). Catalysed by 3-hydroxyacyl-[acyl-carrier-protein] dehydratase: fabZ.
20. trans-Dodec-2-enoyl-[acp] <=> Dodecanoyl-[acyl-carrier protein]. Dodecanoyl-[acyl-carrier protein] + NAD+ <=> trans-Dodec-2-enoyl-[acp] + NADH + H+ (R04724, EC 1.3.1.9). Catalysed by enoyl-[acyl-carrier protein] reductase I: C0679_05850. Alternatively: Dodecanoyl-[acyl-carrier protein] + NADP+ <=> trans-Dodec-2-enoyl-[acp] + NADPH + H+ (R04725, EC 1.3.1.10, 1.3.1.104). Catalysed by enoyl-[acyl-carrier protein] reductase I: C0679_05850; enoyl-[acyl-carrier protein] reductase III: C0679_05560.
21. Dodecanoyl-[acyl-carrier protein] + Malonyl-[acyl-carrier protein] <=> 3-Oxotetradecanoyl-[acp]. Dodecanoyl-[acyl-carrier protein] + Malonyl-[acyl-carrier protein] <=> 3-Oxotetradecanoyl-[acp] + CO2 + Acyl-carrier protein (R04726, EC 2.3.1.179). Catalysed by 3-oxoacyl-[acyl-carrier-protein] synthase II: fabF.
22. 3-Oxotetradecanoyl-[acp] <=> (3R)-3-Hydroxytetradecanoyl-[acyl-carrier protein]. (3R)-3-Hydroxytetradecanoyl-[acyl-carrier protein] + NADP+ <=> 3-Oxotetradecanoyl-[acp] + NADPH + H+ (R04566, EC 1.1.1.100). Catalysed by 3-oxoacyl-[acyl-carrier protein] reductase: C0679_06585, fabG.
23. (3R)-3-Hydroxytetradecanoyl-[acyl-carrier protein] <=> trans-Tetradec-2-enoyl-[acp]. (3R)-3-Hydroxytetradecanoyl-[acyl-carrier protein] <=> trans-Tetradec-2-enoyl-[acp] + H2O (R04568, EC 4.2.1.59). Catalysed by 3-hydroxyacyl-[acyl-carrier-protein] dehydratase: fabZ.
24. trans-Tetradec-2-enoyl-[acp] <=> Tetradecanoyl-[acp]. Tetradecanoyl-[acp] + NAD+ <=> trans-Tetradec-2-enoyl-[acp] + NADH + H+ (R04966, EC 1.3.1.9). Catalysed by enoyl-[acyl-carrier protein] reductase I: C0679_05850. Alternatively: Tetradecanoyl-[acp] + NADP+ <=> trans-Tetradec-2-enoyl-[acp] + NADPH + H+ (R04967, EC 1.3.1.10, 1.3.1.104). Catalysed by enoyl-[acyl-carrier protein] reductase I: C0679_05850; enoyl-[acyl-carrier protein] reductase III: C0679_05560.
25. Tetradecanoyl-[acp] + Malonyl-[acyl-carrier protein] <=> 3-Oxohexadecanoyl-[acp]. Tetradecanoyl-[acp] + Malonyl-[acyl-carrier protein] <=> 3-Oxohexadecanoyl-[acp] + CO2 + Acyl-carrier protein (R04968, EC 2.3.1.179). Catalysed by 3-oxoacyl-[acyl-carrier-protein] synthase II: fabF.
26. 3-Oxohexadecanoyl-[acp] <=> (3R)-3-Hydroxypalmitoyl-[acyl-carrier protein]. (3R)-3-Hydroxypalmitoyl-[acyl-carrier protein] + NADP+ <=> 3-Oxohexadecanoyl-[acp] + NADPH + H+ (R04543, EC 1.1.1.100). Catalysed by 3-oxoacyl-[acyl-carrier protein] reductase: C0679_06585, fabG.
27. (3R)-3-Hydroxypalmitoyl-[acyl-carrier protein] <=> trans-Hexadec-2-enoyl-[acp]. (3R)-3-Hydroxypalmitoyl-[acyl-carrier protein] <=> trans-Hexadec-2-enoyl-[acp] + H2O (R04544, EC 4.2.1.59). Catalysed by 3-hydroxyacyl-[acyl-carrier-protein] dehydratase: fabZ.
28. trans-Hexadec-2-enoyl-[acp] <=> Hexadecanoyl-[acp]. Hexadecanoyl-[acp] + NAD+ <=> trans-Hexadec-2-enoyl-[acp] + NADH + H+ (R04969, EC 1.3.1.9). Catalysed by enoyl-[acyl-carrier protein] reductase I: C0679_05850. Alternatively: Hexadecanoyl-[acp] + NADP+ <=> trans-Hexadec-2-enoyl-[acp] + NADPH + H+ (R04970, EC 1.3.1.10, 1.3.1.104). Catalysed by enoyl-[acyl-carrier protein] reductase I: C0679_05850; enoyl-[acyl-carrier protein] reductase III: C0679_05560.

Reaction sequence 2:
1. beta-D-Glucose 6-phosphate <=> D-Glucono-1,5-lactone 6-phosphate. beta-D-Glucose 6-phosphate + NADP+ <=> D-Glucono-1,5-lactone 6-phosphate + NADPH + H+ (R02736, EC 1.1.1.363, 1.1.1.49). Catalysed by glucose-6-phosphate 1-dehydrogenase: C0679_07465. Alternatively: beta-D-Glucose 6-phosphate + NAD+ <=> D-Glucono-1,5-lactone 6-phosphate + NADH + H+ (R10907, EC 1.1.1.363). Catalysed by glucose-6-phosphate 1-dehydrogenase: C0679_07465.
2. D-Glucono-1,5-lactone 6-phosphate <=> 6-Phospho-D-gluconate. D-Glucono-1,5-lactone 6-phosphate + H2O <=> 6-Phospho-D-gluconate (R02035, EC 3.1.1.31). Catalysed by 6-phosphogluconolactonase: C0679_14025.
3. 6-Phospho-D-gluconate <=> D-Ribulose 5-phosphate. 6-Phospho-D-gluconate + NADP+ <=> D-Ribulose 5-phosphate + CO2 + NADPH + H+ (R01528, EC 1.1.1.44). Catalysed by 6-phosphogluconate dehydrogenase: gnd (C0679_07325). Alternatively: 6-Phospho-D-gluconate + NAD+ <=> D-Ribulose 5-phosphate + CO2 + NADH + H+ (R10221, EC 1.1.1.343). Catalysed by 6-phosphogluconate dehydrogenase: gnd.
4. D-Ribulose 5-phosphate <=> D-Xylulose 5-phosphate (R01529, EC 5.1.3.1). Catalysed by ribulose-phosphate 3-epimerase: C0679_03280.
5. From the product of step 3: D-Ribulose 5-phosphate <=> D-Ribose 5-phosphate. D-Ribose 5-phosphate <=> D-Ribulose 5-phosphate (R01056, EC 5.3.1.6). Catalysed by ribose 5-phosphate isomerase A: C0679_13850, rpiA (C0679_15035); ribose 5-phosphate isomerase B: C0679_02650, C0679_11325.
6. D-Ribose 5-phosphate + D-Xylulose 5-phosphate <=> Sedoheptulose 7-phosphate + D-Glyceraldehyde 3-phosphate. Sedoheptulose 7-phosphate + D-Glyceraldehyde 3-phosphate <=> D-Ribose 5-phosphate + D-Xylulose 5-phosphate (R01641, EC 2.2.1.1). Catalysed by transketolase: tkt (C0679_02645), tkt (C0679_03110), tkt (C0679_04060), tkt (C0679_09370).
7. Sedoheptulose 7-phosphate + D-Glyceraldehyde 3-phosphate <=> D-Erythrose 4-phosphate + D-Fructose 6-phosphate (R08575, EC 2.2.1.2). Catalysed by transaldolase: C0679_02640, C0679_03115, C0679_04055.
8. D-Erythrose 4-phosphate + D-Xylulose 5-phosphate <=> D-Fructose 6-phosphate + D-Glyceraldehyde 3-phosphate. D-Fructose 6-phosphate + D-Glyceraldehyde 3-phosphate <=> D-Erythrose 4-phosphate + D-Xylulose 5-phosphate (R01067, EC 2.2.1.1). Catalysed by transketolase: tkt.
9. D-Fructose 6-phosphate <=> alpha-D-Glucose 6-phosphate. alpha-D-Glucose 6-phosphate <=> D-Fructose 6-phosphate (R13199, EC 5.3.1.9). Catalysed by glucose-6-phosphate isomerase: C0679_05430.
10. alpha-D-Glucose 6-phosphate <=> beta-D-Glucose 6-phosphate (R02739, EC 5.3.1.9). Catalysed by glucose-6-phosphate isomerase: C0679_05430.

Reaction sequence 3:
1. Pyruvate <=> (S)-2-Acetolactate. (S)-2-Acetolactate + CO2 <=> 2 Pyruvate (R00226, EC 2.2.1.6). Catalysed by acetolactate synthase I/II/III large subunit: C0679_05115, ilvB (C0679_12390); acetolactate synthase II small subunit: C0679_12385.
2. (S)-2-Acetolactate <=> 3-Hydroxy-3-methyl-2-oxobutanoic acid (R05071, EC 1.1.1.86). Catalysed by ketol-acid reductoisomerase: C0679_12380.
3. 3-Hydroxy-3-methyl-2-oxobutanoic acid => (R)-2,3-Dihydroxy-3-methylbutanoate. (R)-2,3-Dihydroxy-3-methylbutanoate + NADP+ <=> 3-Hydroxy-3-methyl-2-oxobutanoic acid + NADPH + H+ (R04440, EC 1.1.1.86). Catalysed by ketol-acid reductoisomerase: C0679_12380.
- Alternative to steps 2-3: (S)-2-Acetolactate => (R)-2,3-Dihydroxy-3-methylbutanoate. (R)-2,3-Dihydroxy-3-methylbutanoate + NADP+ <=> (S)-2-Acetolactate + NADPH + H+ (R04439, EC 1.1.1.86). Catalysed by ketol-acid reductoisomerase: C0679_12380.
4. (R)-2,3-Dihydroxy-3-methylbutanoate <=> 3-Methyl-2-oxobutanoic acid. (R)-2,3-Dihydroxy-3-methylbutanoate <=> 3-Methyl-2-oxobutanoic acid + H2O (R04441, EC 4.2.1.9). Catalysed by dihydroxy-acid dehydratase: ilvD (C0679_03930), ilvD (C0679_14405).
5. 3-Methyl-2-oxobutanoic acid <=> L-Valine. L-Valine + 2-Oxoglutarate <=> 3-Methyl-2-oxobutanoic acid + L-Glutamate (R01214, EC 2.6.1.42). Catalysed by branched-chain amino acid aminotransferase: C0679_08100, C0679_14600.
6. New starting compound: 2-Oxobutanoate <=> (S)-2-Aceto-2-hydroxybutanoate. Pyruvate + 2-Oxobutanoate <=> (S)-2-Aceto-2-hydroxybutanoate + CO2 (R08648, EC 2.2.1.6). Catalysed by acetolactate synthase I/II/III large subunit: C0679_05115, ilvB; acetolactate synthase II small subunit: C0679_12385.
7. (S)-2-Aceto-2-hydroxybutanoate <=> (R)-3-Hydroxy-3-methyl-2-oxopentanoate (R05069, EC 1.1.1.86). Catalysed by ketol-acid reductoisomerase: C0679_12380.
8. (R)-3-Hydroxy-3-methyl-2-oxopentanoate => (R)-2,3-Dihydroxy-3-methylpentanoate. (R)-2,3-Dihydroxy-3-methylpentanoate + NADP+ <=> (R)-3-Hydroxy-3-methyl-2-oxopentanoate + NADPH + H+ (R05068, EC 1.1.1.86). Catalysed by ketol-acid reductoisomerase: C0679_12380.
9. (R)-2,3-Dihydroxy-3-methylpentanoate <=> (S)-3-Methyl-2-oxopentanoic acid. (R)-2,3-Dihydroxy-3-methylpentanoate <=> (S)-3-Methyl-2-oxopentanoic acid + H2O (R05070, EC 4.2.1.9). Catalysed by dihydroxy-acid dehydratase: ilvD.
10. (S)-3-Methyl-2-oxopentanoic acid <=> L-Isoleucine. L-Isoleucine + 2-Oxoglutarate <=> (S)-3-Methyl-2-oxopentanoic acid + L-Glutamate (R02199, EC 2.6.1.42). Catalysed by branched-chain amino acid aminotransferase: C0679_08100, C0679_14600.

Reaction sequence 4:
1. 5-Phospho-alpha-D-ribose 1-diphosphate + L-Glutamine <=> 5-Phosphoribosylamine. 5-Phosphoribosylamine + Diphosphate + L-Glutamate <=> L-Glutamine + 5-Phospho-alpha-D-ribose 1-diphosphate + H2O (R01072, EC 2.4.2.14). Catalysed by amidophosphoribosyltransferase: C0679_13015.
2. 5-Phosphoribosylamine <=> 5'-Phosphoribosylglycinamide. ATP + 5-Phosphoribosylamine + Glycine <=> ADP + Orthophosphate + 5'-Phosphoribosylglycinamide (R04144, EC 6.3.4.13). Catalysed by phosphoribosylamine---glycine ligase: C0679_12995.
3. 5'-Phosphoribosylglycinamide <=> 5'-Phosphoribosyl-N-formylglycinamide. 10-Formyltetrahydrofolate + 5'-Phosphoribosylglycinamide <=> Tetrahydrofolate + 5'-Phosphoribosyl-N-formylglycinamide (R04325, EC 2.1.2.2). Catalysed by phosphoribosylglycinamide formyltransferase 1: C0679_13005.
4. 5'-Phosphoribosyl-N-formylglycinamide <=> 2-(Formamido)-N1-(5'-phosphoribosyl)acetamidine. ATP + 5'-Phosphoribosyl-N-formylglycinamide + L-Glutamine + H2O <=> ADP + Orthophosphate + 2-(Formamido)-N1-(5'-phosphoribosyl)acetamidine + L-Glutamate (R04463, EC 6.3.5.3). Catalysed by phosphoribosylformylglycinamidine synthase subunit PurS: C0679_13030; phosphoribosylformylglycinamidine synthase subunit PurQ / glutaminase: C0679_13025; phosphoribosylformylglycinamidine synthase subunit PurL: C0679_13020.
5. 2-(Formamido)-N1-(5'-phosphoribosyl)acetamidine <=> Aminoimidazole ribotide. ATP + 2-(Formamido)-N1-(5'-phosphoribosyl)acetamidine <=> ADP + Orthophosphate + Aminoimidazole ribotide (R04208, EC 6.3.3.1). Catalysed by phosphoribosylformylglycinamidine cyclo-ligase: C0679_13010.
6. Aminoimidazole ribotide <=> 5-Carboxyamino-1-(5-phospho-D-ribosyl)imidazole. ATP + Aminoimidazole ribotide + HCO3- <=> ADP + Orthophosphate + 5-Carboxyamino-1-(5-phospho-D-ribosyl)imidazole (R07404, EC 6.3.4.18). Catalysed by 5-(carboxyamino)imidazole ribonucleotide synthase: C0679_13045.
7. 5-Carboxyamino-1-(5-phospho-D-ribosyl)imidazole <=> 1-(5-Phospho-D-ribosyl)-5-amino-4-imidazolecarboxylate (R07405, EC 5.4.99.18). Catalysed by 5-(carboxyamino)imidazole ribonucleotide mutase: purE (C0679_13050).
8. 1-(5-Phospho-D-ribosyl)-5-amino-4-imidazolecarboxylate <=> 1-(5'-Phosphoribosyl)-5-amino-4-(N-succinocarboxamide)-imidazole. ATP + 1-(5-Phospho-D-ribosyl)-5-amino-4-imidazolecarboxylate + L-Aspartate <=> ADP + Orthophosphate + 1-(5'-Phosphoribosyl)-5-amino-4-(N-succinocarboxamide)-imidazole (R04591, EC 6.3.2.6). Catalysed by phosphoribosylaminoimidazole-succinocarboxamide synthase: C0679_13035.
9. 1-(5'-Phosphoribosyl)-5-amino-4-(N-succinocarboxamide)-imidazole <=> 1-(5'-Phosphoribosyl)-5-amino-4-imidazolecarboxamide. 1-(5'-Phosphoribosyl)-5-amino-4-(N-succinocarboxamide)-imidazole <=> Fumarate + 1-(5'-Phosphoribosyl)-5-amino-4-imidazolecarboxamide (R04559, EC 4.3.2.2). Catalysed by adenylosuccinate lyase: C0679_13040.
10. 1-(5'-Phosphoribosyl)-5-amino-4-imidazolecarboxamide <=> 1-(5'-Phosphoribosyl)-5-formamido-4-imidazolecarboxamide. 10-Formyltetrahydrofolate + 1-(5'-Phosphoribosyl)-5-amino-4-imidazolecarboxamide <=> Tetrahydrofolate + 1-(5'-Phosphoribosyl)-5-formamido-4-imidazolecarboxamide (R04560, EC 2.1.2.3). Catalysed by phosphoribosylaminoimidazolecarboxamide formyltransferase / IMP cyclohydrolase: purH (C0679_13000).
11. 1-(5'-Phosphoribosyl)-5-formamido-4-imidazolecarboxamide <=> IMP. IMP + H2O <=> 1-(5'-Phosphoribosyl)-5-formamido-4-imidazolecarboxamide (R01127, EC 3.5.4.10). Catalysed by phosphoribosylaminoimidazolecarboxamide formyltransferase / IMP cyclohydrolase: purH.

Reaction sequence 5:
1. 5-Phospho-alpha-D-ribose 1-diphosphate <=> 1-(5-Phospho-D-ribosyl)-ATP. 1-(5-Phospho-D-ribosyl)-ATP + Diphosphate <=> ATP + 5-Phospho-alpha-D-ribose 1-diphosphate (R01071, EC 2.4.2.17). Catalysed by ATP phosphoribosyltransferase: C0679_10550; ATP phosphoribosyltransferase regulatory subunit: C0679_10555.
2. 1-(5-Phospho-D-ribosyl)-ATP <=> Phosphoribosyl-AMP. 1-(5-Phospho-D-ribosyl)-ATP + H2O <=> Phosphoribosyl-AMP + Diphosphate (R04035, EC 3.6.1.31). Catalysed by phosphoribosyl-AMP cyclohydrolase / phosphoribosyl-ATP pyrophosphohydrolase: C0679_10520.
3. Phosphoribosyl-AMP <=> 5-(5-Phospho-D-ribosylaminoformimino)-1-(5-phosphoribosyl)-imidazole-4-carboxamide. Phosphoribosyl-AMP + H2O <=> 5-(5-Phospho-D-ribosylaminoformimino)-1-(5-phosphoribosyl)-imidazole-4-carboxamide (R04037, EC 3.5.4.19). Catalysed by phosphoribosyl-AMP cyclohydrolase / phosphoribosyl-ATP pyrophosphohydrolase: C0679_10520.
4. 5-(5-Phospho-D-ribosylaminoformimino)-1-(5-phosphoribosyl)-imidazole-4-carboxamide <=> N-(5'-Phospho-D-1'-ribulosylformimino)-5-amino-1-(5''-phospho-D-ribosyl)-4-imidazolecarboxamide (R04640, EC 5.3.1.16). Catalysed by phosphoribosylformimino-5-aminoimidazole carboxamide ribotide isomerase: hisA (C0679_10530).
5. N-(5'-Phospho-D-1'-ribulosylformimino)-5-amino-1-(5''-phospho-D-ribosyl)-4-imidazolecarboxamide <=> D-erythro-1-(Imidazol-4-yl)glycerol 3-phosphate. N-(5'-Phospho-D-1'-ribulosylformimino)-5-amino-1-(5''-phospho-D-ribosyl)-4-imidazolecarboxamide + L-Glutamine <=> D-erythro-1-(Imidazol-4-yl)glycerol 3-phosphate + 1-(5'-Phosphoribosyl)-5-amino-4-imidazolecarboxamide + L-Glutamate (R04558, EC 4.3.2.10). Catalysed by imidazole glycerol-phosphate synthase subunit HisF: C0679_10525; imidazole glycerol-phosphate synthase subunit HisH: hisH (C0679_10535).
6. D-erythro-1-(Imidazol-4-yl)glycerol 3-phosphate <=> 3-(Imidazol-4-yl)-2-oxopropyl phosphate. D-erythro-1-(Imidazol-4-yl)glycerol 3-phosphate <=> 3-(Imidazol-4-yl)-2-oxopropyl phosphate + H2O (R03457, EC 4.2.1.19). Catalysed by imidazoleglycerol-phosphate dehydratase: C0679_10540.
7. 3-(Imidazol-4-yl)-2-oxopropyl phosphate <=> L-Histidinol phosphate. L-Histidinol phosphate + 2-Oxoglutarate <=> 3-(Imidazol-4-yl)-2-oxopropyl phosphate + L-Glutamate (R03243, EC 2.6.1.9). Catalysed by histidinol-phosphate aminotransferase: hisC (C0679_05170), C0679_11360.
8. L-Histidinol phosphate <=> L-Histidinol. L-Histidinol phosphate + H2O <=> L-Histidinol + Orthophosphate (R03013, EC 3.1.3.15). Catalysed by histidinol-phosphatase (PHP family): C0679_14400.
9. L-Histidinol <=> L-Histidinal. L-Histidinol + NAD+ <=> L-Histidinal + NADH + H+ (R03012, EC 1.1.1.23). Catalysed by histidinol dehydrogenase: hisD (C0679_10545).
10. L-Histidinal <=> L-Histidine. L-Histidinal + H2O + NAD+ <=> L-Histidine + NADH + H+ (R01163, EC 1.1.1.23). Catalysed by histidinol dehydrogenase: hisD.

Reaction sequence 6:
1. L-Aspartate <=> 4-Phospho-L-aspartate. ATP + L-Aspartate <=> ADP + 4-Phospho-L-aspartate (R00480, EC 2.7.2.4). Catalysed by aspartate kinase: C0679_01465, C0679_06980, C0679_10270.
2. 4-Phospho-L-aspartate <=> L-Aspartate 4-semialdehyde. L-Aspartate 4-semialdehyde + Orthophosphate + NADP+ <=> 4-Phospho-L-aspartate + NADPH + H+ (R02291, EC 1.2.1.11). Catalysed by aspartate-semialdehyde dehydrogenase: C0679_06975.
3. L-Aspartate 4-semialdehyde <=> (2S,4S)-4-Hydroxy-2,3,4,5-tetrahydrodipicolinate. L-Aspartate 4-semialdehyde + Pyruvate <=> (2S,4S)-4-Hydroxy-2,3,4,5-tetrahydrodipicolinate + H2O (R10147, EC 4.3.3.7). Catalysed by 4-hydroxy-tetrahydrodipicolinate synthase: C0679_06985, C0679_13405.
4. (2S,4S)-4-Hydroxy-2,3,4,5-tetrahydrodipicolinate <=> 2,3,4,5-Tetrahydrodipicolinate. 2,3,4,5-Tetrahydrodipicolinate + NAD+ + H2O <=> (2S,4S)-4-Hydroxy-2,3,4,5-tetrahydrodipicolinate + NADH + H+ (R04198, EC 1.17.1.8). Catalysed by 4-hydroxy-tetrahydrodipicolinate reductase: C0679_07925. Alternatively: 2,3,4,5-Tetrahydrodipicolinate + NADP+ + H2O <=> (2S,4S)-4-Hydroxy-2,3,4,5-tetrahydrodipicolinate + NADPH + H+ (R04199, EC 1.17.1.8). Catalysed by 4-hydroxy-tetrahydrodipicolinate reductase: C0679_07925.
5. 2,3,4,5-Tetrahydrodipicolinate <=> N-Acetyl-L-2-amino-6-oxopimelate. 2,3,4,5-Tetrahydrodipicolinate + Acetyl-CoA + H2O <=> N-Acetyl-L-2-amino-6-oxopimelate + CoA (R04364, EC 2.3.1.89). Catalysed by tetrahydrodipicolinate N-acetyltransferase: dapD (C0679_06055).
6. N-Acetyl-L-2-amino-6-oxopimelate <=> N6-Acetyl-LL-2,6-diaminoheptanedioate. N6-Acetyl-LL-2,6-diaminoheptanedioate + 2-Oxoglutarate <=> N-Acetyl-L-2-amino-6-oxopimelate + L-Glutamate (R04467, EC 2.6.1.-). Catalysed by aminotransferase: C0679_01700, C0679_14595.
7. N6-Acetyl-LL-2,6-diaminoheptanedioate <=> LL-2,6-Diaminoheptanedioate. N6-Acetyl-LL-2,6-diaminoheptanedioate + H2O <=> Acetate + LL-2,6-Diaminoheptanedioate (R02733, EC 3.5.1.47). Catalysed by N-acetyldiaminopimelate deacetylase: C0679_06060.
8. LL-2,6-Diaminoheptanedioate <=> meso-2,6-Diaminoheptanedioate (R02735, EC 5.1.1.7). Catalysed by diaminopimelate epimerase: C0679_05395.
9. meso-2,6-Diaminoheptanedioate <=> L-Lysine. meso-2,6-Diaminoheptanedioate <=> L-Lysine + CO2 (R00451, EC 4.1.1.20). Catalysed by diaminopimelate decarboxylase: lysA (C0679_08400).

Reaction sequence 7 (genes listed for only part of it):
1. L-Aspartate <=> 4-Phospho-L-aspartate. Reaction R00480 (C0679_01465, C0679_06980, C0679_10270), as in step 1 of reaction sequence 6.
2. 4-Phospho-L-aspartate <=> L-Aspartate 4-semialdehyde. Reaction R02291 (C0679_06975), as in step 2 of reaction sequence 6.
3. L-Aspartate 4-semialdehyde <=> L-Homoserine. L-Homoserine + NAD+ <=> L-Aspartate 4-semialdehyde + NADH + H+ (R01773, EC 1.1.1.3). Catalysed by homoserine dehydrogenase: C0679_05190. Alternatively: L-Homoserine + NADP+ <=> L-Aspartate 4-semialdehyde + NADPH + H+ (R01775, EC 1.1.1.3). Catalysed by homoserine dehydrogenase: C0679_05190.
4. L-Homoserine <=> O-Succinyl-L-homoserine. Succinyl-CoA + L-Homoserine <=> CoA + O-Succinyl-L-homoserine (R01777, EC 2.3.1.46). Catalysed by homoserine O-succinyltransferase/O-acetyltransferase: C0679_08060.
5. O-Succinyl-L-homoserine <=> L-Cystathionine. O-Succinyl-L-homoserine + L-Cysteine <=> L-Cystathionine + Succinate (R03260, EC 2.5.1.48). Catalysed by cystathionine gamma-synthase: C0679_03055, C0679_13795.
6. From the product of step 3: L-Homoserine <=> O-Phospho-L-homoserine. ATP + L-Homoserine <=> ADP + O-Phospho-L-homoserine (R01771, EC 2.7.1.39). Catalysed by homoserine kinase: C0679_05180.
7. O-Phospho-L-homoserine <=> L-Cystathionine. Reaction R13363. No gene is listed for this step.
8. L-Cystathionine <=> L-Homocysteine. L-Cystathionine + H2O <=> L-Homocysteine + Ammonia + Pyruvate (R01286, EC 4.4.1.13). Catalysed by cysteine-S-conjugate beta-lyase: C0679_12675, C0679_13790; cysteine-S-conjugate beta-lyase: C0679_03290.
9. L-Homocysteine <=> L-Methionine. 5-Methyltetrahydrofolate + L-Homocysteine <=> Tetrahydrofolate + L-Methionine (R00946, EC 2.1.1.13). Catalysed by methionine synthase / methylenetetrahydrofolate reductase (NADH): C0679_13785. Alternatively: 5-Methyltetrahydropteroyltri-L-glutamate + L-Homocysteine <=> Tetrahydropteroyltri-L-glutamate + L-Methionine (R04405, EC 2.1.1.14). Catalysed by 5-methyltetrahydropteroyltriglutamate--homocysteine methyltransferase: metE (C0679_11100).

Reaction sequence 8:
1. D-Glyceraldehyde 3-phosphate + Pyruvate <=> 1-Deoxy-D-xylulose 5-phosphate. Pyruvate + D-Glyceraldehyde 3-phosphate <=> 1-Deoxy-D-xylulose 5-phosphate + CO2 (R05636, EC 2.2.1.7). Catalysed by 1-deoxy-D-xylulose-5-phosphate synthase: C0679_08810.
2. 1-Deoxy-D-xylulose 5-phosphate <=> 2-C-Methyl-D-erythritol 4-phosphate. 2-C-Methyl-D-erythritol 4-phosphate + NADP+ <=> 1-Deoxy-D-xylulose 5-phosphate + NADPH + H+ (R05688, EC 1.1.1.267). Catalysed by 1-deoxy-D-xylulose-5-phosphate reductoisomerase: C0679_06885.
3. 2-C-Methyl-D-erythritol 4-phosphate <=> 4-(Cytidine 5'-diphospho)-2-C-methyl-D-erythritol. 2-C-Methyl-D-erythritol 4-phosphate + CTP <=> 4-(Cytidine 5'-diphospho)-2-C-methyl-D-erythritol + Diphosphate (R05633, EC 2.7.7.60). Catalysed by 2-C-methyl-D-erythritol 4-phosphate cytidylyltransferase: C0679_00535.
4. 4-(Cytidine 5'-diphospho)-2-C-methyl-D-erythritol <=> 2-Phospho-4-(cytidine 5'-diphospho)-2-C-methyl-D-erythritol. 4-(Cytidine 5'-diphospho)-2-C-methyl-D-erythritol + ATP <=> 2-Phospho-4-(cytidine 5'-diphospho)-2-C-methyl-D-erythritol + ADP (R05634, EC 2.7.1.148). Catalysed by 4-diphosphocytidyl-2-C-methyl-D-erythritol kinase: C0679_00310.
5. 2-Phospho-4-(cytidine 5'-diphospho)-2-C-methyl-D-erythritol <=> 2-C-Methyl-D-erythritol 2,4-cyclodiphosphate. 2-Phospho-4-(cytidine 5'-diphospho)-2-C-methyl-D-erythritol <=> 2-C-Methyl-D-erythritol 2,4-cyclodiphosphate + CMP (R05637, EC 4.6.1.12). Catalysed by 2-C-methyl-D-erythritol 2,4-cyclodiphosphate synthase: C0679_00540.
6. 2-C-Methyl-D-erythritol 2,4-cyclodiphosphate <=> 1-Hydroxy-2-methyl-2-butenyl 4-diphosphate. 2-C-Methyl-D-erythritol 2,4-cyclodiphosphate + 2 Reduced ferredoxin <=> 1-Hydroxy-2-methyl-2-butenyl 4-diphosphate + H2O + 2 Oxidized ferredoxin (R08689, EC 1.17.7.1). Catalysed by (E)-4-hydroxy-3-methylbut-2-enyl-diphosphate synthase: C0679_09315. Alternatively: 1-Hydroxy-2-methyl-2-butenyl 4-diphosphate + H2O + Oxidized flavodoxin <=> 2-C-Methyl-D-erythritol 2,4-cyclodiphosphate + Reduced flavodoxin (R10859, EC 1.17.7.3). Catalysed by (E)-4-hydroxy-3-methylbut-2-enyl-diphosphate synthase: C0679_09315.
7. 1-Hydroxy-2-methyl-2-butenyl 4-diphosphate <=> Isopentenyl diphosphate. 1-Hydroxy-2-methyl-2-butenyl 4-diphosphate + 2 Reduced ferredoxin + 2 H+ <=> Isopentenyl diphosphate + 2 Oxidized ferredoxin + H2O (R05884, EC 1.17.7.4). Catalysed by 4-hydroxy-3-methylbut-2-en-1-yl diphosphate reductase: C0679_09355.
8. Isopentenyl diphosphate <=> Dimethylallyl diphosphate (R01123, EC 5.3.3.2). Catalysed by isopentenyl-diphosphate Delta-isomerase: C0679_13260.

Reaction sequence 9:
1. L-Glutamyl-tRNA(Glu) <=> (S)-4-Amino-5-oxopentanoate. L-Glutamyl-tRNA(Glu) + NADPH + H+ <=> (S)-4-Amino-5-oxopentanoate + tRNA(Glu) + NADP+ (R04109, EC 1.2.1.70). Catalysed by glutamyl-tRNA reductase: C0679_04990.
2. (S)-4-Amino-5-oxopentanoate <=> 5-Aminolevulinate. 5-Aminolevulinate <=> (S)-4-Amino-5-oxopentanoate (R02272, EC 5.4.3.8). Catalysed by glutamate-1-semialdehyde 2,1-aminomutase: C0679_02915, hemL (C0679_10030), C0679_11755.
3. 5-Aminolevulinate <=> Porphobilinogen. 2 5-Aminolevulinate <=> Porphobilinogen + 2 H2O (R00036, EC 4.2.1.24). Catalysed by porphobilinogen synthase: C0679_05005.
4. Porphobilinogen <=> Hydroxymethylbilane. 4 Porphobilinogen + H2O <=> Hydroxymethylbilane + 4 Ammonia (R00084, EC 2.5.1.61). Catalysed by hydroxymethylbilane synthase: C0679_04995.
5. Hydroxymethylbilane <=> Uroporphyrinogen III. Hydroxymethylbilane <=> Uroporphyrinogen III + H2O (R03165, EC 4.2.1.75). Catalysed by uroporphyrinogen-III synthase: C0679_05000.
6. Uroporphyrinogen III <=> Coproporphyrinogen III. Uroporphyrinogen III <=> Coproporphyrinogen III + 4 CO2 (R03197, EC 4.1.1.37). Catalysed by uroporphyrinogen decarboxylase: C0679_01400, C0679_05010.
7. Coproporphyrinogen III <=> Coproporphyrin III. Coproporphyrinogen III + 3 Oxygen <=> Coproporphyrin III + 3 Hydrogen peroxide (R04178, EC 1.3.3.15). Catalysed by protoporphyrinogen/coproporphyrinogen III oxidase: hemG (C0679_01560).
8. Coproporphyrin III <=> Fe-coproporphyrin III. Fe-coproporphyrin III + 2 H+ <=> Coproporphyrin III + Fe2+ (R11329, EC 4.99.1.9). Catalysed by protoporphyrin/coproporphyrin ferrochelatase: C0679_02085, hemH (C0679_05465).
9. Fe-coproporphyrin III <=> Heme. Fe-coproporphyrin III + 2 Hydrogen peroxide <=> Heme + 2 CO2 + 4 H2O (R11522, EC 1.3.98.5). Catalysed by hydrogen peroxide-dependent heme synthase: C0679_14535.

Reaction sequence 10:
1. GTP <=> 2,5-Diamino-6-(5-phospho-D-ribosylamino)pyrimidin-4(3H)-one. GTP + 4 H2O <=> Formate + 2,5-Diamino-6-(5-phospho-D-ribosylamino)pyrimidin-4(3H)-one + 2 Orthophosphate (R00425, EC 3.5.4.25). Catalysed by 3,4-dihydroxy 2-butanone 4-phosphate synthase / GTP cyclohydrolase II: C0679_13360.
2. 2,5-Diamino-6-(5-phospho-D-ribosylamino)pyrimidin-4(3H)-one <=> 5-Amino-6-(5'-phosphoribosylamino)uracil. 2,5-Diamino-6-(5-phospho-D-ribosylamino)pyrimidin-4(3H)-one + H2O <=> 5-Amino-6-(5'-phosphoribosylamino)uracil + Ammonia (R03459, EC 3.5.4.26). Catalysed by diaminohydroxyphosphoribosylaminopyrimidine deaminase / 5-amino-6-(5-phosphoribosylamino)uracil reductase: ribD (C0679_13370).

This pathway is Metabolic pathways - Sporolactobacillus terrae.
KEGG pathway stea01100
Class: Pathway map
